Pyruvate metabolism in Streptococcus pyogenes str Manfredo
Subsystem of AGORA2 Streptococcus pyogenes str Manfredo, a genome-scale metabolic model of Streptococcus pyogenes str Manfredo, version 2.01. It holds 16 reactions and 19 genes.

1. acetaldehyde dehydrogenase (acetylating) (ACALD), EC 1.2.1.10
   Acetaldehyde + CoA + NAD+ <-> Acetyl-CoA + H+ + NADH  (cytosol)
   Genes: SPYM_RS00345
   MetaNetX MNXR353

2. Acetyl-CoA:carbon-dioxide ligase (ADP-forming) (ACCOACL), EC 6.4.1.2
   Acetyl-CoA + Carboxybiotin-carboxyl-carrier protein -> Holocarboxylase (biotin covalent bound to Lys residue of apoC) + Malonyl-CoA  (cytosol)
   Genes: SPYM_RS02020 and SPYM_RS02015
   MetaNetX MNXR48676

3. phosphotransacetylase (PTAr), EC 2.3.1.8
   Acetyl-CoA + phosphate <-> Acetyl phosphate + CoA  (cytosol)
   Genes: SPYM_RS04825
   MetaNetX MNXR4502

4. acetate kinase (ACKr), EC 2.7.2.1
   Acetate + ATP <-> Acetyl phosphate + ADP  (cytosol)
   Genes: SPYM_RS00685
   MetaNetX MNXR390

5. acetoin dehydrogenase (ACTD), EC 1.1.1.5
   (R)-Acetoin + NAD+ -> Diacetyl + H+ + NADH  (cytosol)
   Genes: SPYM_RS06715
   MetaNetX MNXR15024

6. 2-Oxogluterate synthase (AKGS), EC 1.2.4.2, 1.8.1.4, 2.3.1.61
   CO2 + NADH + Succinyl-CoA -> 2-Oxoglutarate + CoA + NAD+  (cytosol)
   MetaNetX MNXR595

7. alcohol dehydrogenase (glycerol) (ALCD19), EC 1.1.1.1
   D-Glyceraldehyde + H+ + NADH <-> Glycerol + NAD+  (cytosol)
   Genes: SPYM_RS00345 or SPYM_RS00350
   MetaNetX MNXR68334

8. L-Lactate dehydrogenase, irreversible (L_LACD)
   2 Ferricytochrome c + L-lactate -> 2 Ferrocytochrome C + 2 H+ + Pyruvate  (cytosol)
   Genes: SPYM_RS04720

9. pyruvate formate lyase (PFL), EC 2.3.1.54
   CoA + Pyruvate -> Acetyl-CoA + Formate  (cytosol)
   Genes: (SPYM_RS01625 or SPYM_RS08565) or (SPYM_RS07730 or SPYM_RS08595)
   MetaNetX MNXR4175

10. L-Lactate dehydrogenase (ubiquinone) (L_LACD2), EC 1.1.2.3
   L-lactate + Ubiquinone-8 -> Pyruvate + Ubiquinol-8  (cytosol)
   Genes: SPYM_RS04720
   MetaNetX MNXR55668

11. L-Lactate dehydrogenase (menaquinone) (L_LACD3), EC 1.1.2.3
   L-lactate + Menaquinone 8 -> Menaquinol 8 + Pyruvate  (cytosol)
   Genes: SPYM_RS04720
   MetaNetX MNXR69304

12. Malic Enzyme (NADP) (ME2), EC 1.1.1.40
   L-malate + NADP+ -> CO2 + NADPH + Pyruvate  (cytosol)
   Genes: SPYM_RS04905
   Rhea 18256; KEGG R00216; MetaNetX MNXR101443

13. phosphoenolpyruvate carboxylase, reversible (PPCr), EC 4.1.1.31
   H+ + Oxaloacetate + phosphate <-> CO2 + H2O + Phosphoenolpyruvate  (cytosol)
   Genes: SPYM_RS06855
   MetaNetX MNXR4381

14. Dihydroxyacetone phosphotransferase (DHAPT), EC 2.7.1.121
   glycerone + Phosphoenolpyruvate -> Dihydroxyacetone phosphate + Pyruvate  (cytosol)
   Genes: SPYM_RS07220 or SPYM_RS07220 or SPYM_RS07225 or SPYM_RS07230
   MetaNetX MNXR1539

15. Hydroxyacylglutathione Hydrolase (GLYOX), EC 3.1.2.6
   H2O + (R)-S-lactoylglutathionate(1-) -> Reduced glutathione + H+ + D-lactate  (cytosol)
   Genes: SPYM_RS06720
   Rhea 25248; KEGG R01736; MetaNetX MNXR100353

16. Lactoylglutathione Lyase (LGTHL), EC 4.4.1.5
   Reduced glutathione + methylglyoxal -> (R)-S-lactoylglutathionate(1-)  (cytosol)
   Genes: SPYM_RS07290
   Rhea 19072; KEGG R02530; MetaNetX MNXR100355

Genes: SPYM_RS00345, SPYM_RS02020, SPYM_RS02015, SPYM_RS00685, SPYM_RS06715, SPYM_RS00350, SPYM_RS07220, SPYM_RS07225, SPYM_RS07230, SPYM_RS06720, SPYM_RS07290, SPYM_RS04720, SPYM_RS04905, SPYM_RS01625, SPYM_RS08565, SPYM_RS07730, SPYM_RS08595, SPYM_RS06855, SPYM_RS04825